The Consensus Genome-Scale Metabolic Model of Yeast (hongzhonglu/digital_cell_course): Transport [ce, erm]
Organism: Saccharomyces cerevisiae S288C
52 reactions and 1 gene.

1. 1-phosphatidyl-1D-myo-inositol (1-16:0, 2-16:1) transport, ER membrane-cell envelope
   1-phosphatidyl-1D-myo-inositol (1-16:0, 2-16:1) [endoplasmic reticulum membrane] <-> 1-phosphatidyl-1D-myo-inositol (1-16:0, 2-16:1) [cell envelope]

2. 1-phosphatidyl-1D-myo-inositol (1-16:1, 2-16:1) transport, ER membrane-cell envelope
   1-phosphatidyl-1D-myo-inositol (1-16:1, 2-16:1) [endoplasmic reticulum membrane] <-> 1-phosphatidyl-1D-myo-inositol (1-16:1, 2-16:1) [cell envelope]

3. 1-phosphatidyl-1D-myo-inositol (1-18:0, 2-16:1) transport, ER membrane-cell envelope
   1-phosphatidyl-1D-myo-inositol (1-18:0, 2-16:1) [endoplasmic reticulum membrane] <-> 1-phosphatidyl-1D-myo-inositol (1-18:0, 2-16:1) [cell envelope]

4. 1-phosphatidyl-1D-myo-inositol (1-18:1, 2-16:1) transport, ER membrane-cell envelope
   1-phosphatidyl-1D-myo-inositol (1-18:1, 2-16:1) [endoplasmic reticulum membrane] <-> 1-phosphatidyl-1D-myo-inositol (1-18:1, 2-16:1) [cell envelope]

5. 1-phosphatidyl-1D-myo-inositol (1-16:0, 2-18:1) transport, ER membrane-cell envelope
   1-phosphatidyl-1D-myo-inositol (1-16:0, 2-18:1) [endoplasmic reticulum membrane] <-> 1-phosphatidyl-1D-myo-inositol (1-16:0, 2-18:1) [cell envelope]

6. 1-phosphatidyl-1D-myo-inositol (1-16:1, 2-18:1) transport, ER membrane-cell envelope
   1-phosphatidyl-1D-myo-inositol (1-16:1, 2-18:1) [endoplasmic reticulum membrane] <-> 1-phosphatidyl-1D-myo-inositol (1-16:1, 2-18:1) [cell envelope]

7. 1-phosphatidyl-1D-myo-inositol (1-18:0, 2-18:1) transport, ER membrane-cell envelope
   1-phosphatidyl-1D-myo-inositol (1-18:0, 2-18:1) [endoplasmic reticulum membrane] <-> 1-phosphatidyl-1D-myo-inositol (1-18:0, 2-18:1) [cell envelope]

8. 1-phosphatidyl-1D-myo-inositol (1-18:1, 2-18:1) transport, ER membrane-cell envelope
   1-phosphatidyl-1D-myo-inositol (1-18:1, 2-18:1) [endoplasmic reticulum membrane] <-> 1-phosphatidyl-1D-myo-inositol (1-18:1, 2-18:1) [cell envelope]

9. phosphatidylcholine (1-16:0, 2-16:1) transport, ER membrane-cell envelope
   phosphatidylcholine (1-16:0, 2-16:1) [endoplasmic reticulum membrane] <-> phosphatidylcholine (1-16:0, 2-16:1) [cell envelope]

10. phosphatidylcholine (1-16:1, 2-16:1) transport, ER membrane-cell envelope
   phosphatidylcholine (1-16:1, 2-16:1) [endoplasmic reticulum membrane] <-> phosphatidylcholine (1-16:1, 2-16:1) [cell envelope]

11. phosphatidylcholine (1-18:0, 2-16:1) transport, ER membrane-cell envelope
   phosphatidylcholine (1-18:0, 2-16:1) [endoplasmic reticulum membrane] <-> phosphatidylcholine (1-18:0, 2-16:1) [cell envelope]

12. phosphatidylcholine (1-18:1, 2-16:1) transport, ER membrane-cell envelope
   phosphatidylcholine (1-18:1, 2-16:1) [endoplasmic reticulum membrane] <-> phosphatidylcholine (1-18:1, 2-16:1) [cell envelope]

13. phosphatidylcholine (1-16:0, 2-18:1) transport, ER membrane-cell envelope
   phosphatidylcholine (1-16:0, 2-18:1) [endoplasmic reticulum membrane] <-> phosphatidylcholine (1-16:0, 2-18:1) [cell envelope]

14. phosphatidylcholine (1-16:1, 2-18:1) transport, ER membrane-cell envelope
   phosphatidylcholine (1-16:1, 2-18:1) [endoplasmic reticulum membrane] <-> phosphatidylcholine (1-16:1, 2-18:1) [cell envelope]

15. phosphatidylcholine (1-18:0, 2-18:1) transport, ER membrane-cell envelope
   phosphatidylcholine (1-18:0, 2-18:1) [endoplasmic reticulum membrane] <-> phosphatidylcholine (1-18:0, 2-18:1) [cell envelope]

16. phosphatidylcholine (1-18:1, 2-18:1) transport, ER membrane-cell envelope
   phosphatidylcholine (1-18:1, 2-18:1) [endoplasmic reticulum membrane] <-> phosphatidylcholine (1-18:1, 2-18:1) [cell envelope]

17. phosphatidyl-L-serine (1-16:0, 2-16:1) transport, ER membrane-cell envelope
   phosphatidyl-L-serine (1-16:0, 2-16:1) [endoplasmic reticulum membrane] <-> phosphatidyl-L-serine (1-16:0, 2-16:1) [cell envelope]
   Genes: NEO1

18. phosphatidyl-L-serine (1-16:1, 2-16:1) transport, ER membrane-cell envelope
   phosphatidyl-L-serine (1-16:1, 2-16:1) [endoplasmic reticulum membrane] <-> phosphatidyl-L-serine (1-16:1, 2-16:1) [cell envelope]
   Genes: NEO1

19. phosphatidyl-L-serine (1-18:0, 2-16:1) transport, ER membrane-cell envelope
   phosphatidyl-L-serine (1-18:0, 2-16:1) [endoplasmic reticulum membrane] <-> phosphatidyl-L-serine (1-18:0, 2-16:1) [cell envelope]
   Genes: NEO1

20. phosphatidyl-L-serine (1-18:1, 2-16:1) transport, ER membrane-cell envelope
   phosphatidyl-L-serine (1-18:1, 2-16:1) [endoplasmic reticulum membrane] <-> phosphatidyl-L-serine (1-18:1, 2-16:1) [cell envelope]
   Genes: NEO1

21. phosphatidyl-L-serine (1-16:0, 2-18:1) transport, ER membrane-cell envelope
   phosphatidyl-L-serine (1-16:0, 2-18:1) [endoplasmic reticulum membrane] <-> phosphatidyl-L-serine (1-16:0, 2-18:1) [cell envelope]
   Genes: NEO1

22. phosphatidyl-L-serine (1-16:1, 2-18:1) transport, ER membrane-cell envelope
   phosphatidyl-L-serine (1-16:1, 2-18:1) [endoplasmic reticulum membrane] <-> phosphatidyl-L-serine (1-16:1, 2-18:1) [cell envelope]
   Genes: NEO1

23. phosphatidyl-L-serine (1-18:0, 2-18:1) transport, ER membrane-cell envelope
   phosphatidyl-L-serine (1-18:0, 2-18:1) [endoplasmic reticulum membrane] <-> phosphatidyl-L-serine (1-18:0, 2-18:1) [cell envelope]
   Genes: NEO1

24. phosphatidyl-L-serine (1-18:1, 2-18:1) transport, ER membrane-cell envelope
   phosphatidyl-L-serine (1-18:1, 2-18:1) [endoplasmic reticulum membrane] <-> phosphatidyl-L-serine (1-18:1, 2-18:1) [cell envelope]
   Genes: NEO1

25. lignoceric acid transport, cell envelope-ER membrane
   lignoceric acid [cell envelope] <-> lignoceric acid [endoplasmic reticulum membrane]

26. cerotic acid transport, cell envelope-ER membrane
   cerotic acid [cell envelope] <-> cerotic acid [endoplasmic reticulum membrane]

27. phosphatidate (1-16:0, 2-16:1) transport, cell envelope-ER membrane
   phosphatidate (1-16:0, 2-16:1) [cell envelope] <-> phosphatidate (1-16:0, 2-16:1) [endoplasmic reticulum membrane]

28. phosphatidate (1-16:1, 2-16:1) transport, cell envelope-ER membrane
   phosphatidate (1-16:1, 2-16:1) [cell envelope] <-> phosphatidate (1-16:1, 2-16:1) [endoplasmic reticulum membrane]

29. phosphatidate (1-18:0, 2-16:1) transport, cell envelope-ER membrane
   phosphatidate (1-18:0, 2-16:1) [cell envelope] <-> phosphatidate (1-18:0, 2-16:1) [endoplasmic reticulum membrane]

30. phosphatidate (1-18:1, 2-16:1) transport, cell envelope-ER membrane
   phosphatidate (1-18:1, 2-16:1) [cell envelope] <-> phosphatidate (1-18:1, 2-16:1) [endoplasmic reticulum membrane]

31. phosphatidate (1-16:0, 2-18:1) transport, cell envelope-ER membrane
   phosphatidate (1-16:0, 2-18:1) [cell envelope] <-> phosphatidate (1-16:0, 2-18:1) [endoplasmic reticulum membrane]

32. phosphatidate (1-16:1, 2-18:1) transport, cell envelope-ER membrane
   phosphatidate (1-16:1, 2-18:1) [cell envelope] <-> phosphatidate (1-16:1, 2-18:1) [endoplasmic reticulum membrane]

33. phosphatidate (1-18:0, 2-18:1) transport, cell envelope-ER membrane
   phosphatidate (1-18:0, 2-18:1) [cell envelope] <-> phosphatidate (1-18:0, 2-18:1) [endoplasmic reticulum membrane]

34. phosphatidate (1-18:1, 2-18:1) transport, cell envelope-ER membrane
   phosphatidate (1-18:1, 2-18:1) [cell envelope] <-> phosphatidate (1-18:1, 2-18:1) [endoplasmic reticulum membrane]

35. 1-phosphatidyl-1D-myo-inositol 4-phosphate (1-16:0, 2-16:1) transport, cell envelope-ER membrane
   1-phosphatidyl-1D-myo-inositol 4-phosphate (1-16:0, 2-16:1) [cell envelope] <-> 1-phosphatidyl-1D-myo-inositol 4-phosphate (1-16:0, 2-16:1) [endoplasmic reticulum membrane]

36. 1-phosphatidyl-1D-myo-inositol 4-phosphate (1-16:1, 2-16:1) transport, cell envelope-ER membrane
   1-phosphatidyl-1D-myo-inositol 4-phosphate (1-16:1, 2-16:1) [cell envelope] <-> 1-phosphatidyl-1D-myo-inositol 4-phosphate (1-16:1, 2-16:1) [endoplasmic reticulum membrane]

37. 1-phosphatidyl-1D-myo-inositol 4-phosphate (1-18:0, 2-16:1) transport, cell envelope-ER membrane
   1-phosphatidyl-1D-myo-inositol 4-phosphate (1-18:0, 2-16:1) [cell envelope] <-> 1-phosphatidyl-1D-myo-inositol 4-phosphate (1-18:0, 2-16:1) [endoplasmic reticulum membrane]

38. 1-phosphatidyl-1D-myo-inositol 4-phosphate (1-18:1, 2-16:1) transport, cell envelope-ER membrane
   1-phosphatidyl-1D-myo-inositol 4-phosphate (1-18:1, 2-16:1) [cell envelope] <-> 1-phosphatidyl-1D-myo-inositol 4-phosphate (1-18:1, 2-16:1) [endoplasmic reticulum membrane]

39. 1-phosphatidyl-1D-myo-inositol 4-phosphate (1-16:0, 2-18:1) transport, cell envelope-ER membrane
   1-phosphatidyl-1D-myo-inositol 4-phosphate (1-16:0, 2-18:1) [cell envelope] <-> 1-phosphatidyl-1D-myo-inositol 4-phosphate (1-16:0, 2-18:1) [endoplasmic reticulum membrane]

40. 1-phosphatidyl-1D-myo-inositol 4-phosphate (1-16:1, 2-18:1) transport, cell envelope-ER membrane
   1-phosphatidyl-1D-myo-inositol 4-phosphate (1-16:1, 2-18:1) [cell envelope] <-> 1-phosphatidyl-1D-myo-inositol 4-phosphate (1-16:1, 2-18:1) [endoplasmic reticulum membrane]

41. 1-phosphatidyl-1D-myo-inositol 4-phosphate (1-18:0, 2-18:1) transport, cell envelope-ER membrane
   1-phosphatidyl-1D-myo-inositol 4-phosphate (1-18:0, 2-18:1) [cell envelope] <-> 1-phosphatidyl-1D-myo-inositol 4-phosphate (1-18:0, 2-18:1) [endoplasmic reticulum membrane]

42. 1-phosphatidyl-1D-myo-inositol 4-phosphate (1-18:1, 2-18:1) transport, cell envelope-ER membrane
   1-phosphatidyl-1D-myo-inositol 4-phosphate (1-18:1, 2-18:1) [cell envelope] <-> 1-phosphatidyl-1D-myo-inositol 4-phosphate (1-18:1, 2-18:1) [endoplasmic reticulum membrane]

43. 1-phosphatidyl-1D-myo-inositol 4,5-bisphosphate (1-16:0, 2-16:1) transport, cell envelope-ER membrane
   1-phosphatidyl-1D-myo-inositol 4,5-bisphosphate (1-16:0, 2-16:1) [cell envelope] <-> 1-phosphatidyl-1D-myo-inositol 4,5-bisphosphate (1-16:0, 2-16:1) [endoplasmic reticulum membrane]

44. 1-phosphatidyl-1D-myo-inositol 4,5-bisphosphate (1-16:1, 2-16:1) transport, cell envelope-ER membrane
   1-phosphatidyl-1D-myo-inositol 4,5-bisphosphate (1-16:1, 2-16:1) [cell envelope] <-> 1-phosphatidyl-1D-myo-inositol 4,5-bisphosphate (1-16:1, 2-16:1) [endoplasmic reticulum membrane]

45. 1-phosphatidyl-1D-myo-inositol 4,5-bisphosphate (1-18:0, 2-16:1) transport, cell envelope-ER membrane
   1-phosphatidyl-1D-myo-inositol 4,5-bisphosphate (1-18:0, 2-16:1) [cell envelope] <-> 1-phosphatidyl-1D-myo-inositol 4,5-bisphosphate (1-18:0, 2-16:1) [endoplasmic reticulum membrane]

46. 1-phosphatidyl-1D-myo-inositol 4,5-bisphosphate (1-18:1, 2-16:1) transport, cell envelope-ER membrane
   1-phosphatidyl-1D-myo-inositol 4,5-bisphosphate (1-18:1, 2-16:1) [cell envelope] <-> 1-phosphatidyl-1D-myo-inositol 4,5-bisphosphate (1-18:1, 2-16:1) [endoplasmic reticulum membrane]

47. 1-phosphatidyl-1D-myo-inositol 4,5-bisphosphate (1-16:0, 2-18:1) transport, cell envelope-ER membrane
   1-phosphatidyl-1D-myo-inositol 4,5-bisphosphate (1-16:0, 2-18:1) [cell envelope] <-> 1-phosphatidyl-1D-myo-inositol 4,5-bisphosphate (1-16:0, 2-18:1) [endoplasmic reticulum membrane]

48. 1-phosphatidyl-1D-myo-inositol 4,5-bisphosphate (1-16:1, 2-18:1) transport, cell envelope-ER membrane
   1-phosphatidyl-1D-myo-inositol 4,5-bisphosphate (1-16:1, 2-18:1) [cell envelope] <-> 1-phosphatidyl-1D-myo-inositol 4,5-bisphosphate (1-16:1, 2-18:1) [endoplasmic reticulum membrane]

49. 1-phosphatidyl-1D-myo-inositol 4,5-bisphosphate (1-18:0, 2-18:1) transport, cell envelope-ER membrane
   1-phosphatidyl-1D-myo-inositol 4,5-bisphosphate (1-18:0, 2-18:1) [cell envelope] <-> 1-phosphatidyl-1D-myo-inositol 4,5-bisphosphate (1-18:0, 2-18:1) [endoplasmic reticulum membrane]

50. 1-phosphatidyl-1D-myo-inositol 4,5-bisphosphate (1-18:1, 2-18:1) transport, cell envelope-ER membrane
   1-phosphatidyl-1D-myo-inositol 4,5-bisphosphate (1-18:1, 2-18:1) [cell envelope] <-> 1-phosphatidyl-1D-myo-inositol 4,5-bisphosphate (1-18:1, 2-18:1) [endoplasmic reticulum membrane]

51. zymosteryl palmitoleate transport, ER membrane-cell envelope
   zymosteryl palmitoleate [endoplasmic reticulum membrane] <-> zymosteryl palmitoleate [cell envelope]

52. zymosteryl oleate transport, ER membrane-cell envelope
   zymosteryl oleate [endoplasmic reticulum membrane] <-> zymosteryl oleate [cell envelope]